filtered-Reactions.tbl (DriesClose/Validation-PaRMMoSaHN): pyruvate fermentation to butanol I
Organism: an organism or community that the file does not name
9 reactions and 3 genes.

- NADP + Ethanol <-> H+ + NADPH + Acetaldehyde in the cytosol. Ethanol:NADP+ oxidoreductase (EC 1.1.1.2), encoded by KMAKEL_02950.
- NADP + Glycerol <-> H+ + NADPH + D-Glyceraldehyde in the cytosol. Glycerol:NADP+ oxidoreductase (EC 1.1.1.21, 1.1.1.139), encoded by KMAKEL_02950 or KMAKEL_13125.
- NAD + CoA + Butanal <-> H+ + NADH + Butyryl-CoA in the cytosol. butanal:NAD+ oxidoreductase (CoA-acylating) (EC 1.2.1.57), encoded by KMAKEL_11665.
- NADP + CoA + Butanal <-> H+ + NADPH + Butyryl-CoA in the cytosol. butanal:NADP+ oxidoreductase (CoA-acylating) (EC 1.2.1.57), encoded by KMAKEL_11665.
- NADP + Tryptophol <-> H+ + NADPH + Indoleacetaldehyde in the cytosol. indole-3-ethanol:NADP+ oxidoreductase (EC 1.1.1.2), encoded by KMAKEL_02950.
- (S)-3-Hydroxybutyryl-CoA <-> H2O + Crotonyl-CoA in the cytosol. (S)-3-Hydroxybutanoyl-CoA hydro-lyase (EC 4.2.1.150), no gene assigned.
- (R)-3-Hydroxybutanoyl-CoA <-> H2O + Crotonyl-CoA in the cytosol. (3R)-3-Hydroxybutanoyl-CoA hydro-lyase (EC 4.2.1.150), no gene assigned.
- H+ + H2O + Crotonyl-CoA <-> 3-Hydroxybutanoyl-CoA in the cytosol. rxn03874 (EC 4.2.1.150), no gene assigned.
- NADP + 6-Hydroxyhexanoate <-> H+ + NADPH + 6-Oxohexanoate in the cytosol. 6-Hydroxyhexanoate:NADP+ oxidoreductase (EC 1.1.1.2), encoded by KMAKEL_02950.